ijo1366_reduced (dmccloskey/SBaaS): genome-scale metabolic model of Escherichia coli str. K-12 substr. MG1655
File ijo1366_reduced.xml in the GitHub repository dmccloskey/SBaaS.

The model has 1316 reactions, 2139 metabolites and 704 genes. Metabolites by compartment: cytoplasm 1046, extracellular 650, periplasm 443.

Subsystems (reactions, genes):
- Exchange and demand reactions: 348, 0
- Alternate Carbon Metabolism: 243, 175
- Nucleotide Salvage Pathway: 166, 77
- Oxidative Phosphorylation: 59, 99
- Murein Recycling: 39, 29
- Arginine and Proline Metabolism: 39, 35
- Reactions with no subsystem: 36, 0
- Cofactor and Prosthetic Group Biosynthesis: 31, 16
- Glycolysis/Gluconeogenesis: 27, 31
- Tyrosine, Tryptophan, and Phenylalanine Metabolism: 23, 17
- Transport, Outer Membrane Porin: 22, 7
- Citric Acid Cycle: 21, 22
- Threonine and Lysine Metabolism: 21, 15
- Pentose Phosphate Pathway: 19, 15
- Transport, Inner Membrane: 18, 27
- Valine, Leucine, and Isoleucine Metabolism: 18, 11
- Pyruvate Metabolism: 16, 39
- Inorganic Ion Transport and Metabolism: 15, 23
- Murein Biosynthesis: 15, 10
- Cysteine Metabolism: 14, 25
- Purine and Pyrimidine Biosynthesis: 14, 10
- Cell Envelope Biosynthesis: 13, 3
- Glycine and Serine Metabolism: 13, 11
- Methionine Metabolism: 12, 11
- Alanine and Aspartate Metabolism: 12, 12
- Glycerophospholipid Metabolism: 12, 2
- Folate Metabolism: 11, 10
- Anaplerotic Reactions: 8, 10
- Methylglyoxal Metabolism: 7, 5
- Glutamate Metabolism: 6, 11
- Glyoxylate Metabolism: 4, 4
- Lipopolysaccharide Biosynthesis / Recycling: 4, 0
- Membrane Lipid Metabolism: 3, 7
- Unassigned: 3, 5
- Histidine Metabolism: 3, 2
- Transport, Outer Membrane: 1, 4

Biomass reaction E. coli biomass objective function (iJO1366) - WT - with 53.95 GAM estimate: 0.025612 dCTP [cytoplasm] + 0.000673 three disacharide linked murein units (tetrapeptide crosslinked tetrapeptide (A2pm->D-ala) & tetrapeptide corsslinked tetrapeptide (A2pm->D-ala)) (middle of chain) [periplasm] + 0.025612 dGTP [cytoplasm] + 0.024732 phosphatidylethanolamine (dihexadec-9enoyl, n-C16:1) [periplasm] + 0.012747 phosphatidylethanolamine (dioctadec-11-enoyl, n-C18:1) [periplasm] + 0.000223 Enterochelin [cytoplasm] + 54.12 ATP [cytoplasm] + 0.000223 Flavin adenine dinucleotide oxidized [cytoplasm] + 0.001961 Phosphatidylglycerol (dioctadec-11-enoyl, n-C18:1) [periplasm] + 0.000168 Coenzyme A [cytoplasm] + 0.255712 L-Glutamine [cytoplasm] + 0.255712 L-Glutamate [cytoplasm] + 0.595297 Glycine [cytoplasm] + 0.000116 bis-molybdopterin guanine dinucleotide [cytoplasm] + 0.154187 Glycogen [cytoplasm] + 48.7529 H2O [cytoplasm] + 0.000223 Reduced glutathione [cytoplasm] + 0.000223 10-Formyltetrahydrofolate [cytoplasm] + 0.209121 GTP [cytoplasm] + 0.000223 2-Demethylmenaquinol 8 [cytoplasm] + 0.000223 Heme O [cytoplasm] + 0.000248 [4Fe-4S] iron-sulfur cluster [cytoplasm] + 2e-06 Biotin [cytoplasm] + 0.000223 5-Methyltetrahydrofolate [cytoplasm] + 2.5e-05 [2Fe-2S] iron-sulfur cluster [cytoplasm] + 0.000279 Acetyl-CoA [cytoplasm] + 0.024805 dTTP [cytoplasm] + 0.000223 Adenosylcobalamin [cytoplasm] + 0.499149 L-Alanine [cytoplasm] + 0.000223 S-Adenosyl-L-methionine [cytoplasm] + 0.28742 L-Arginine [cytoplasm] + 0.004952 Calcium [cytoplasm] + 0.234232 L-Asparagine [cytoplasm] + 0.092056 L-Histidine [cytoplasm] + 0.234232 L-Aspartate [cytoplasm] + 0.004892 Phosphatidylglycerol (dihexadecanoyl, n-C16:0) [periplasm] + 0.000223 5,10-Methylenetetrahydrofolate [cytoplasm] + 0.024805 dATP [cytoplasm] + 0.000658 Mn2+ [cytoplasm] + 7e-06 Molybdate [cytoplasm] + 7e-06 molybdopterin cytosine dinucleotide [cytoplasm] + 0.000223 chorismate [cytoplasm] + 7e-06 molybdopterin guanine dinucleotide [cytoplasm] + 0.000335 Nicotinamide adenine dinucleotide phosphate - reduced [cytoplasm] + 0.282306 L-Isoleucine [cytoplasm] + 0.000223 Menaquinol 8 [cytoplasm] + 0.003805 Phosphatidylglycerol (dihexadec-9-enoyl, n-C16:1) [periplasm] + 0.001787 Nicotinamide adenine dinucleotide [cytoplasm] + 2.4e-05 Co2+ [cytoplasm] + 0.000112 Nicotinamide adenine dinucleotide phosphate [cytoplasm] + 4.5e-05 Nicotinamide adenine dinucleotide - reduced [cytoplasm] + 0.000674 Cu2+ [cytoplasm] + 0.004952 Chloride [cytoplasm] + 0.012379 Ammonium [cytoplasm] + 0.18569 potassium [cytoplasm] + 0.000307 nickel [cytoplasm] + 0.006388 Fe2+ [cytoplasm] + 0.012366 phosphatidylethanolamine (dihexadecanoyl, n-C16:0) [cytoplasm] + 0.009618 phosphatidylethanolamine (dihexadec-9enoyl, n-C16:1) [cytoplasm] + 0.004957 phosphatidylethanolamine (dioctadec-11-enoyl, n-C18:1) [cytoplasm] + 0.005707 Phosphatidylglycerol (dihexadecanoyl, n-C16:0) [cytoplasm] + 0.004439 Phosphatidylglycerol (dihexadec-9-enoyl, n-C16:1) [cytoplasm] + 0.437778 L-Leucine [cytoplasm] + 0.002288 Phosphatidylglycerol (dioctadec-11-enoyl, n-C18:1) [cytoplasm] + 0.007428 Fe3+ [cytoplasm] + 0.180021 L-Phenylalanine [cytoplasm] + 0.000223 Protoheme [cytoplasm] + 0.214798 L-Proline [cytoplasm] + 0.03327 Putrescine [cytoplasm] + 0.000223 Pyridoxal 5'-phosphate [cytoplasm] + 3e-06 lipoate (protein bound) [cytoplasm] + 0.000223 Ubiquinol-8 [cytoplasm] + 0.000223 Riboflavin [cytoplasm] + 0.209684 L-Serine [cytoplasm] + 0.000223 Siroheme [cytoplasm] + 0.004126 Sulfate [cytoplasm] + 0.006744 Spermidine [cytoplasm] + 0.333448 L-Lysine [cytoplasm] + 9.8e-05 Succinyl-CoA [cytoplasm] + 0.000223 5,6,7,8-Tetrahydrofolate [cytoplasm] + 0.000223 Thiamine diphosphate [cytoplasm] + 0.246506 L-Threonine [cytoplasm] + 0.055234 L-Tryptophan [cytoplasm] + 0.133993 L-Tyrosine [cytoplasm] + 3.1e-05 Malonyl-CoA [cytoplasm] + 5.5e-05 Undecaprenyl diphosphate [cytoplasm] + 0.140101 UTP [cytoplasm] + 0.411184 L-Valine [cytoplasm] + 0.000324 Zinc [cytoplasm] + 0.088988 L-Cysteine [cytoplasm] + 0.002944 cardiolipin (tetrahexadecanoyl, n-C16:0) [periplasm] + 0.149336 L-Methionine [cytoplasm] + 0.00229 cardiolipin (tetrahexadec-9-enoyl, n-C16:1) [periplasm] + 0.00118 cardiolipin (tetraoctadec-11-enoyl, n-C18:1) [periplasm] + 0.129799 CTP [cytoplasm] + 0.001345 two linked disacharide tripeptide murein units (uncrosslinked, middle of chain) [periplasm] + 0.000605 two disacharide linked murein units, tripeptide crosslinked tetrapeptide (A2pm->D-ala) (middle of chain) [periplasm] + 0.005381 two linked disacharide tetrapeptide murein units (uncrosslinked, middle of chain) [periplasm] + 0.005448 two disacharide linked murein units, tetrapeptide corsslinked tetrapeptide (A2pm->D-ala) (middle of chain) [periplasm] + 0.008253 magnesium [cytoplasm] + 0.008151 core oligosaccharide lipid A [extracellular] + 0.031798 phosphatidylethanolamine (dihexadecanoyl, n-C16:0) [periplasm] => 53.95 ADP [cytoplasm] + 53.95 H+ [cytoplasm] + 53.9459 Phosphate [cytoplasm] + 0.749831 Diphosphate [cytoplasm]

Biomass reaction E. coli biomass objective function (iJO1366) - core - with 53.95 GAM estimate: 0.027017 dCTP [cytoplasm] + 0.027017 dGTP [cytoplasm] + 0.02106 phosphatidylethanolamine (dihexadec-9enoyl, n-C16:1) [periplasm] + 0.026166 dTTP [cytoplasm] + 0.000223 5,10-Methylenetetrahydrofolate [cytoplasm] + 0.000223 Flavin adenine dinucleotide oxidized [cytoplasm] + 0.006715 Fe2+ [cytoplasm] + 0.007808 Fe3+ [cytoplasm] + 0.26316 L-Glutamine [cytoplasm] + 0.26316 L-Glutamate [cytoplasm] + 0.612638 Glycine [cytoplasm] + 0.000691 Mn2+ [cytoplasm] + 0.000223 10-Formyltetrahydrofolate [cytoplasm] + 0.215096 GTP [cytoplasm] + 0.000223 2-Octaprenyl-6-hydroxyphenol [cytoplasm] + 48.6015 H2O [cytoplasm] + 2.6e-05 [2Fe-2S] iron-sulfur cluster [cytoplasm] + 0.094738 L-Histidine [cytoplasm] + 0.000447 Nicotinamide adenine dinucleotide phosphate [cytoplasm] + 7e-06 Molybdate [cytoplasm] + 0.290529 L-Isoleucine [cytoplasm] + 0.195193 potassium [cytoplasm] + 0.450531 L-Leucine [cytoplasm] + 0.513689 L-Alanine [cytoplasm] + 0.000223 S-Adenosyl-L-methionine [cytoplasm] + 0.295792 L-Arginine [cytoplasm] + 0.241055 L-Asparagine [cytoplasm] + 0.00026 [4Fe-4S] iron-sulfur cluster [cytoplasm] + 0.241055 L-Aspartate [cytoplasm] + 54.1248 ATP [cytoplasm] + 0.000122 bis-molybdopterin guanine dinucleotide [cytoplasm] + 2e-06 Biotin [cytoplasm] + 0.013894 two disacharide linked murein units, pentapeptide crosslinked tetrapeptide (A2pm->D-ala) (middle of chain) [periplasm] + 0.005205 Calcium [cytoplasm] + 0.005205 Chloride [cytoplasm] + 0.001831 Nicotinamide adenine dinucleotide [cytoplasm] + 2.5e-05 Co2+ [cytoplasm] + 0.133508 CTP [cytoplasm] + 0.000709 Cu2+ [cytoplasm] + 0.013013 Ammonium [cytoplasm] + 0.026166 dATP [cytoplasm] + 0.017868 phosphatidylethanolamine (dihexadecanoyl, n-C16:0) [cytoplasm] + 0.054154 phosphatidylethanolamine (dihexadec-9enoyl, n-C16:1) [cytoplasm] + 0.000576 Coenzyme A [cytoplasm] + 0.185265 L-Phenylalanine [cytoplasm] + 0.000223 Protoheme [cytoplasm] + 0.221055 L-Proline [cytoplasm] + 0.000223 Pyridoxal 5'-phosphate [cytoplasm] + 0.000223 Riboflavin [cytoplasm] + 0.215792 L-Serine [cytoplasm] + 0.000223 Siroheme [cytoplasm] + 0.004338 Sulfate [cytoplasm] + 0.343161 L-Lysine [cytoplasm] + 0.000223 5,6,7,8-Tetrahydrofolate [cytoplasm] + 0.000223 Thiamine diphosphate [cytoplasm] + 0.253687 L-Threonine [cytoplasm] + 0.056843 L-Tryptophan [cytoplasm] + 0.137896 L-Tyrosine [cytoplasm] + 5.5e-05 Undecaprenyl diphosphate [cytoplasm] + 0.144104 UTP [cytoplasm] + 0.423162 L-Valine [cytoplasm] + 0.000341 Zinc [cytoplasm] + 0.09158 L-Cysteine [cytoplasm] + 0.153686 L-Methionine [cytoplasm] + 0.000323 nickel [cytoplasm] + 0.008675 magnesium [cytoplasm] + 0.019456 KDO(2)-lipid IV(A) [extracellular] + 0.045946 phosphatidylethanolamine (dihexadecanoyl, n-C16:0) [periplasm] => 53.95 ADP [cytoplasm] + 53.95 H+ [cytoplasm] + 53.9457 Phosphate [cytoplasm] + 0.773903 Diphosphate [cytoplasm]